1977873.0 (lanl/friendlyNets): Arginine and proline metabolism
Organism: Acinetobacter sp. ANC 3813
22 reactions and 28 genes.
The model file names no subsystems; reactions are grouped by the subsystem or pathway that their identifiers have in BiGG, VMH, KEGG or MetaCyc, so a group may be only a fragment of its pathway.

1. Creatinine iminohydrolase (rxn02090_c0), EC 3.5.4.1, 3.5.4.21
   Creatinine + H2O + H+ <-> N-Methylhydantoin + NH3  (cytosol)
   Genes: WP_086211192.1 or WP_086211755.1

2. N2-Acetyl-L-ornithine:2-oxoglutarate aminotransferase (rxn01637_c0), EC 2.6.1.11
   2-Oxoglutarate + N-Acetylornithine <-> 2-Acetamido-5-oxopentanoate + L-Glutamate  (cytosol)
   Genes: WP_086212282.1

3. ATP:L-glutamate 5-phosphotransferase (rxn00179_c0), EC 2.7.2.11
   ATP + L-Glutamate -> L-Glutamyl 5-phosphate + ADP  (cytosol)
   Genes: WP_086212312.1

4. L-glutamate-5-semialdehyde:NADP+ 5-oxidoreductase (phosphorylating) (rxn02373_c0), EC 1.2.1.41
   NADPH + H+ + L-Glutamyl 5-phosphate -> L-Glutamate5-semialdehyde + NADP + Phosphate  (cytosol)
   Genes: WP_086212870.1

5. L-Glutamate 5-semialdehyde:NAD+ oxidoreductase (rxn00183_c0), EC 1.2.1.88, 1.5.1.12
   H2O + NAD + L-Glutamate5-semialdehyde -> NADH + L-Glutamate + 2 H+  (cytosol)
   Genes: WP_086211896.1

6. Acetyl-CoA:L-glutamate N-acetyltransferase (rxn00192_c0), EC 2.3.1.1
   Acetyl-CoA + L-Glutamate -> N-Acetyl-L-glutamate + CoA + H+  (cytosol)
   Genes: WP_086213231.1 or WP_086214596.1 or WP_086214095.1 or WP_086211989.1 or WP_086211606.1 or WP_086213636.1 or WP_086211957.1

7. N2-Acetyl-L-ornithine:L-glutamate N-acetyltransferase (rxn01636_c0), EC 2.3.1.35
   N-Acetylornithine + L-Glutamate <-> Ornithine + N-Acetyl-L-glutamate  (cytosol)
   Genes: WP_086213231.1

8. L-ornithine carboxy-lyase (putrescine-forming) (rxn00470_c0), EC 4.1.1.17
   Ornithine + H+ -> Putrescine + CO2  (cytosol)
   Genes: WP_086211482.1

9. glutamate putrescine ligase (rxn05123_c0), EC 6.3.1.11
   ATP + L-Glutamate + Putrescine -> gamma-L-Glutamylputrescine + ADP + Phosphate + H+  (cytosol)
   Genes: WP_086211130.1

10. carboxyspermidine:NADP+ oxidoreductase (rxn15947_c0), EC 1.5.1.-, 1.5.1.43
   NADPH + H+ + Putrescine + L-Aspartate4-semialdehyde -> H2O + NADP + (2S)-2-amino-5-[(3-aminopropyl)amino]pentanoate  (cytosol)

11. carboxyspermidine carboxy-lyase (spermidine-forming) (rxn15949_c0), EC 4.1.1.-, 4.1.1.96
   (2S)-2-amino-5-[(3-aminopropyl)amino]pentanoate + H+ -> CO2 + Spermidine  (cytosol)

12. L-ornithine ammonia-lyase (cyclizing; L-proline-forming) (rxn00471_c0), EC 4.3.1.12
   Ornithine -> NH3 + L-Proline  (cytosol)
   Genes: WP_086212215.1 or WP_086211506.1

13. Proline dehydrogenase (rxn09188_c0), EC 1.5.99.8
   FAD + L-Proline <-> 1-Pyrroline-5-carboxylate + FADH2  (cytosol)
   Genes: WP_086211896.1

14. L-Proline:NADP+ 5-oxidoreductase (rxn00931_c0), EC 1.5.1.2
   NADP + L-Proline <-> NADPH + 2 H+ + 1-Pyrroline-5-carboxylate  (cytosol)
   Genes: WP_171265169.1

15. L-Proline:NAD+ 5-oxidoreductase (rxn00929_c0), EC 1.5.1.2
   NAD + L-Proline <-> NADH + 2 H+ + 1-Pyrroline-5-carboxylate  (cytosol)
   Genes: WP_171265169.1

16. Carbamoyl-phosphate:L-ornithine carbamoyltransferase (rxn01019_c0), EC 2.1.3.3
   Ornithine + Carbamoylphosphate -> Phosphate + H+ + Citrulline  (cytosol)
   Genes: WP_086211856.1

17. ATP:N-acetyl-L-glutamate 5-phosphotransferase (rxn01917_c0), EC 2.7.2.8
   ATP + N-Acetyl-L-glutamate <-> n-acetylglutamyl-phosphate + ADP  (cytosol)
   Genes: WP_086213538.1

18. N-acetyl-L-glutamate-5-semialdehyde:NADP+ 5-oxidoreductase (phosphrylating) (rxn02465_c0), EC 1.2.1.38
   NADPH + H+ + n-acetylglutamyl-phosphate -> NADP + Phosphate + 2-Acetamido-5-oxopentanoate  (cytosol)
   Genes: WP_086211859.1

19. L-glutamate 5-semialdehyde dehydratase (spontaneous) (rxn02374_c0)
   L-Glutamate5-semialdehyde -> H2O + H+ + 1-Pyrroline-5-carboxylate  (cytosol)

20. 4-Aminobutyraldehyde:NAD+ oxidoreductase (rxn01459_c0), EC 1.2.1.3
   4-Aminobutanal + H2O + NADP -> NADPH + 2 H+ + GABA  (cytosol)
   Genes: WP_086212907.1 or WP_086212096.1 or WP_086211498.1 or WP_086213909.1 or WP_086212519.1 or WP_086211464.1

21. 4-aminobutanal:NAD+ 1-oxidoreductase (rxn01851_c0), EC 1.2.1.-, 1.2.1.19, 1.2.1.3
   H2O + NAD + 4-Aminobutanal -> NADH + 2 H+ + GABA  (cytosol)
   Genes: WP_086212907.1 or WP_086212096.1 or WP_086211498.1 or WP_086213909.1 or WP_086212519.1 or WP_086211464.1

22. Urea-1-carboxylate amidohydrolase (rxn00002_c0), EC 3.5.1.54
   Allophanate + H2O + 3 H+ -> 2 CO2 + 2 NH3  (cytosol)
   Genes: WP_086213655.1